alpha-Linolenic acid metabolism in an organism or community that the file does not name
Subsystem of target_model_Cluster25_nrps_ladderane_arylpolyene (kaist-sbml/gem), a genome-scale metabolic model of an organism or community that the file does not name. It holds 7 reactions and 22 genes.

1. rxn07679
   H2O + trans-2-Enoyl-OPC8-CoA <-> 3-Hydroxy-OPC8-CoA  (cytoplasm)
   Genes: SAP1_RS07250 or SAP1_RS12150 or SAP1_RS37175 or SAP1_RS06730 or SAP1_RS32015 or SAP1_RS04095

2. rxn07678
   trans-2-Enoyl-OPC8-CoA + FADH2 <-> OPC8-CoA + FAD  (cytoplasm)
   Genes: SAP1_RS19200

3. rxn07682
   FADH2 + trans-2-Enoyl-OPC6-CoA <-> FAD + OPC6-CoA  (cytoplasm)
   Genes: SAP1_RS19200

4. rxn07649
   phosphatidylcholine + H2O <-> 1-Acyl-sn-glycero-3-phosphocholine + alpha-linolenate  (cytoplasm)
   Genes: SAP1_RS29895 or SAP1_RS05900 or SAP1_RS17315 or SAP1_RS36460 or SAP1_RS11110 or SAP1_RS35725 or SAP1_RS20135 or SAP1_RS10390 or SAP1_RS37660 or SAP1_RS32870 or SAP1_RS10980 or SAP1_RS08710 or SAP1_RS18205 or SAP1_RS33890 or SAP1_RS26820

5. rxn07683
   H2O + trans-2-Enoyl-OPC6-CoA <-> 3-Hydroxy-OPC6-CoA  (cytoplasm)
   Genes: SAP1_RS07250 or SAP1_RS12150 or SAP1_RS37175 or SAP1_RS06730 or SAP1_RS32015 or SAP1_RS04095

6. rxn07686
   trans-2-Enoyl-OPC4-CoA + FADH2 <-> OPC4-CoA + FAD  (cytoplasm)
   Genes: SAP1_RS19200

7. rxn07687
   trans-2-Enoyl-OPC4-CoA + H2O <-> 3-Hydroxy-OPC4-CoA  (cytoplasm)
   Genes: SAP1_RS07250 or SAP1_RS12150 or SAP1_RS37175 or SAP1_RS06730 or SAP1_RS32015 or SAP1_RS04095